A KEGG organism pathway
Organism: Pandoraea oxalativorans (Prokaryotes > Bacteria > Betaproteobacteria > Pandoraea) (part 3 of 3)
The steps and any description are KEGG's general ones. This genome's genes are matched to them by orthology.

## Further reactions
- Links D-Glyceraldehyde and D-Glycerate. D-Glyceraldehyde + NAD+ + H2O <=> D-Glycerate + NADH + H+ (R01752, EC 1.2.1.3). Catalysed by aldehyde dehydrogenase (NAD+): MB84_11100, MB84_15770, MB84_21890.
- CDP-diacylglycerol <=> Phosphatidylserine. CDP-diacylglycerol + L-Serine <=> CMP + Phosphatidylserine (R01800, EC 2.7.8.8). Catalysed by CDP-diacylglycerol---serine O-phosphatidyltransferase: MB84_19455.
- Phosphatidylserine <=> Phosphatidylethanolamine. Phosphatidylserine <=> Phosphatidylethanolamine + CO2 (R02055, EC 4.1.1.65). Catalysed by phosphatidylserine decarboxylase: MB84_17180, MB84_19460.
- Phosphatidylethanolamine <=> Phosphatidate. Phosphatidylethanolamine + H2O <=> Ethanolamine + Phosphatidate (R02051, EC 3.1.4.4). Catalysed by phospholipase D1/2: MB84_26790.
- Phosphatidate <=> CDP-diacylglycerol. CTP + Phosphatidate <=> Diphosphate + CDP-diacylglycerol (R01799, EC 2.7.7.41). Catalysed by phosphatidate cytidylyltransferase: MB84_15450.
- Phosphatidylcholine <=> Phosphatidate. Phosphatidylcholine + H2O <=> Phosphatidate + Choline (R01310, EC 3.1.4.4). Catalysed by phospholipase D1/2: MB84_26790.
- Phosphatidate <=> 1-Acyl-sn-glycerol 3-phosphate. Phosphatidate + CoA <=> 1-Acyl-sn-glycerol 3-phosphate + Acyl-CoA (R02241, EC 2.3.1.51). Catalysed by 1-acyl-sn-glycerol-3-phosphate acyltransferase: MB84_00800, MB84_01095.
- 1,2-Diacyl-sn-glycerol <=> Phosphatidate. ATP + 1,2-Diacyl-sn-glycerol <=> ADP + Phosphatidate (R02240, EC 2.7.1.107). Catalysed by diacylglycerol kinase (ATP): MB84_19515.
- ADP <=> ATP. ATP + NDP <=> ADP + Nucleoside triphosphate (R00331, EC 2.7.4.6). Catalysed by nucleoside-diphosphate kinase: MB84_14145.
- L-Ornithine <=> L-Glutamate 5-semialdehyde. L-Ornithine + 2-Oxoglutarate <=> L-Glutamate 5-semialdehyde + L-Glutamate (R00667, EC 2.6.1.13). Catalysed by ornithine--oxo-acid transaminase: MB84_23420.
- L-Glutamate 5-semialdehyde <=> L-Glutamyl 5-phosphate. L-Glutamate 5-semialdehyde + Orthophosphate + NADP+ <=> L-Glutamyl 5-phosphate + NADPH + H+ (R03313, EC 1.2.1.41). Catalysed by glutamate-5-semialdehyde dehydrogenase: MB84_01205.
- N-Acetyl-L-glutamate 5-semialdehyde <=> N-Acetyl-L-glutamate 5-phosphate. N-Acetyl-L-glutamate 5-semialdehyde + Orthophosphate + NADP+ <=> N-Acetyl-L-glutamate 5-phosphate + NADPH + H+ (R03443, EC 1.2.1.38). Catalysed by N-acetyl-gamma-glutamyl-phosphate reductase: MB84_08935, MB84_11515.
- S-Adenosylmethioninamine + Putrescine <=> Spermidine. S-Adenosylmethioninamine + Putrescine <=> 5'-Methylthioadenosine + Spermidine (R01920, EC 2.5.1.16). Catalysed by spermidine synthase: MB84_01255, MB84_16380.
- sn-Glycerol 3-phosphate <=> Glycerone phosphate. sn-Glycerol 3-phosphate + NAD+ <=> Glycerone phosphate + NADH + H+ (R00842, EC 1.1.1.94). Catalysed by glycerol-3-phosphate dehydrogenase (NAD(P)+): MB84_07105.
- sn-Glycerol 3-phosphate <=> Glycerone phosphate. sn-Glycerol 3-phosphate + NADP+ <=> Glycerone phosphate + NADPH + H+ (R00844, EC 1.1.1.94). Catalysed by glycerol-3-phosphate dehydrogenase (NAD(P)+): MB84_07105.
- sn-Glycerol 3-phosphate <=> Glycerone phosphate. sn-Glycerol 3-phosphate + FAD <=> Glycerone phosphate + FADH2 (R00848, EC 1.1.5.3). Catalysed by glycerol-3-phosphate dehydrogenase: MB84_20425.
- sn-Glycerol 3-phosphate <=> 1-Acyl-sn-glycerol 3-phosphate. Acyl phosphate + sn-Glycerol 3-phosphate <=> 1-Acyl-sn-glycerol 3-phosphate + Orthophosphate (R12241, EC 2.3.1.275). Catalysed by acyl phosphate:glycerol-3-phosphate acyltransferase: MB84_24255.
- D-Ribulose 5-phosphate <=> D-Xylulose 5-phosphate (R01529, EC 5.1.3.1). Catalysed by ribulose-phosphate 3-epimerase: MB84_01815.
- 2-Polyprenyl-6-methoxyphenol <=> 2-Polyprenyl-6-methoxy-1,4-benzoquinone. 2-Polyprenyl-6-methoxyphenol + Oxygen <=> 2-Polyprenyl-6-methoxy-1,4-benzoquinone + H2O (R08773, EC 1.14.13.-). Catalysed by 2-octaprenyl-6-methoxyphenol hydroxylase: MB84_01155.
- 2-Polyprenyl-6-methoxy-1,4-benzoquinone <=> 2-Polyprenyl-3-methyl-6-methoxy-1,4-benzoquinone. 2-Polyprenyl-6-methoxy-1,4-benzoquinone + S-Adenosyl-L-methionine <=> 2-Polyprenyl-3-methyl-6-methoxy-1,4-benzoquinone + S-Adenosyl-L-homocysteine (R08774). Catalysed by demethylmenaquinone methyltransferase / 2-methoxy-6-polyprenyl-1,4-benzoquinol methylase: MB84_08780.
- 2-Polyprenyl-3-methyl-6-methoxy-1,4-benzoquinone <=> 2-Polyprenyl-3-methyl-5-hydroxy-6-methoxy-1,4-benzoquinone. 2-Polyprenyl-3-methyl-6-methoxy-1,4-benzoquinone + Reduced acceptor + Oxygen <=> 2-Polyprenyl-3-methyl-5-hydroxy-6-methoxy-1,4-benzoquinone + Acceptor + H2O (R08775, EC 1.14.13.-). Catalysed by 3-demethoxyubiquinol 3-hydroxylase: MB84_01650.
- D-Fructose 1,6-bisphosphate <=> Glycerone phosphate + D-Glyceraldehyde 3-phosphate (R01068, EC 4.1.2.13). Catalysed by fructose-bisphosphate aldolase, class II: MB84_22860.
- D-Glyceraldehyde 3-phosphate <=> Glycerone phosphate (R01015, EC 5.3.1.1). Catalysed by triosephosphate isomerase (TIM): MB84_13500.
- D-Glyceraldehyde 3-phosphate <=> 3-Phospho-D-glyceroyl phosphate. D-Glyceraldehyde 3-phosphate + Orthophosphate + NAD+ <=> 3-Phospho-D-glyceroyl phosphate + NADH + H+ (R01061, EC 1.2.1.12). Catalysed by glyceraldehyde 3-phosphate dehydrogenase (phosphorylating): MB84_01245.
- D-Glyceraldehyde 3-phosphate + D-Fructose 6-phosphate <=> D-Erythrose 4-phosphate + D-Xylulose 5-phosphate. D-Fructose 6-phosphate + D-Glyceraldehyde 3-phosphate <=> D-Erythrose 4-phosphate + D-Xylulose 5-phosphate (R01067, EC 2.2.1.1). Catalysed by transketolase: MB84_01250.
- D-Glyceraldehyde 3-phosphate + Sedoheptulose 7-phosphate <=> D-Xylulose 5-phosphate + D-Ribose 5-phosphate. Sedoheptulose 7-phosphate + D-Glyceraldehyde 3-phosphate <=> D-Ribose 5-phosphate + D-Xylulose 5-phosphate (R01641, EC 2.2.1.1). Catalysed by transketolase: MB84_01250.
- D-Ribose 5-phosphate <=> 5-Phospho-alpha-D-ribose 1-diphosphate. ATP + D-Ribose 5-phosphate <=> AMP + 5-Phospho-alpha-D-ribose 1-diphosphate (R01049, EC 2.7.6.1). Catalysed by ribose-phosphate pyrophosphokinase: MB84_07360.
- D-Ribose 5-phosphate <=> D-Ribulose 5-phosphate (R01056, EC 5.3.1.6). Catalysed by ribose 5-phosphate isomerase A: MB84_14835.
- D-Glyceraldehyde 3-phosphate + Sedoheptulose 7-phosphate <=> D-Erythrose 4-phosphate + D-Fructose 6-phosphate. Sedoheptulose 7-phosphate + D-Glyceraldehyde 3-phosphate <=> D-Erythrose 4-phosphate + D-Fructose 6-phosphate (R08575, EC 2.2.1.2). Catalysed by transaldolase: MB84_14830.
- D-Fructose 6-phosphate <=> D-Fructose 1,6-bisphosphate. D-Fructose 1,6-bisphosphate + H2O <=> D-Fructose 6-phosphate + Orthophosphate (R00762, EC 3.1.3.11). Catalysed by fructose-1,6-bisphosphatase I: MB84_21720.
- L-2-Aminoadipate <=> 2-Oxoadipate. L-2-Aminoadipate + 2-Oxoglutarate <=> 2-Oxoadipate + L-Glutamate (R01939, EC 2.6.1.39). Catalysed by 2-aminoadipate transaminase: MB84_09955, MB84_13120.
- 2-Oxoadipate <=> Glutaryl-CoA. 2-Oxoadipate + CoA + NAD+ <=> Glutaryl-CoA + CO2 + NADH + H+ (R01933, EC 1.2.1.-). Catalysed by dihydrolipoyl dehydrogenase: MB84_14265, MB84_18975; 2-oxoglutarate dehydrogenase E2 component (dihydrolipoamide succinyltransferase): MB84_18980.
- Glutaryl-CoA <=> Crotonoyl-CoA. Glutaryl-CoA + Electron-transferring flavoprotein <=> Crotonoyl-CoA + Reduced electron-transferring flavoprotein + CO2 (R02488, EC 1.3.8.6). Catalysed by glutaryl-CoA dehydrogenase: MB84_22675.
- Cephalosporin C <=> (7R)-7-(5-Carboxy-5-oxopentanoyl)aminocephalosporinate. Cephalosporin C + H2O + Oxygen <=> (7R)-7-(5-Carboxy-5-oxopentanoyl)aminocephalosporinate + Ammonia + Hydrogen peroxide (R07400, EC 1.4.3.3). Catalysed by D-amino-acid oxidase: MB84_07175.
- Indole <=> L-Tryptophan. L-Serine + Indole <=> L-Tryptophan + H2O (R00674, EC 4.2.1.20). Catalysed by tryptophan synthase alpha chain: MB84_13800; tryptophan synthase beta chain: MB84_13790.
- L-Arginine <=> Agmatine. L-Arginine <=> Agmatine + CO2 (R00566, EC 4.1.1.19). Catalysed by arginine decarboxylase: MB84_11025.
- Agmatine <=> N-Carbamoylputrescine. Agmatine + H2O <=> N-Carbamoylputrescine + Ammonia (R01416, EC 3.5.3.12). Catalysed by agmatine deiminase: MB84_05105.
- Prephenate <=> 3-(4-Hydroxyphenyl)pyruvate. Prephenate + NAD+ <=> 3-(4-Hydroxyphenyl)pyruvate + CO2 + NADH + H+ (R01728, EC 1.3.1.12). Catalysed by prephenate dehydrogenase: MB84_10770.
- Isocitrate <=> Oxalosuccinate. Isocitrate + NADP+ <=> Oxalosuccinate + NADPH + H+ (R01899, EC 1.1.1.42). Catalysed by isocitrate dehydrogenase: MB84_21455, MB84_24130.
- Oxalosuccinate <=> 2-Oxoglutarate. Oxalosuccinate <=> 2-Oxoglutarate + CO2 (R00268, EC 1.1.1.42). Catalysed by isocitrate dehydrogenase: MB84_21455, MB84_24130.
- (S)-Malate <=> Fumarate. (S)-Malate <=> Fumarate + H2O (R01082, EC 4.2.1.2). Catalysed by fumarate hydratase, class I: MB84_09345; fumarate hydratase, class II: MB84_04365.
- D-Glucose 1-phosphate <=> alpha-D-Glucose 6-phosphate (R00959, EC 5.4.2.2). Catalysed by phosphomannomutase / phosphoglucomutase: MB84_00765.
- alpha-D-Glucose 6-phosphate <=> beta-D-Glucose 6-phosphate (R02739, EC 5.3.1.9). Catalysed by glucose-6-phosphate isomerase: MB84_18395.
- beta-D-Glucose 6-phosphate <=> D-Glucono-1,5-lactone 6-phosphate. beta-D-Glucose 6-phosphate + NADP+ <=> D-Glucono-1,5-lactone 6-phosphate + NADPH + H+ (R02736, EC 1.1.1.363, 1.1.1.49). Catalysed by glucose-6-phosphate 1-dehydrogenase: MB84_10295.
- D-Glucono-1,5-lactone 6-phosphate <=> 6-Phospho-D-gluconate. D-Glucono-1,5-lactone 6-phosphate + H2O <=> 6-Phospho-D-gluconate (R02035, EC 3.1.1.31). Catalysed by 6-phosphogluconolactonase: MB84_10300.
- beta-D-Glucose 6-phosphate <=> D-Glucono-1,5-lactone 6-phosphate. beta-D-Glucose 6-phosphate + NAD+ <=> D-Glucono-1,5-lactone 6-phosphate + NADH + H+ (R10907, EC 1.1.1.363). Catalysed by glucose-6-phosphate 1-dehydrogenase: MB84_10295.
- alpha-D-Glucose 6-phosphate <=> beta-D-Fructose 6-phosphate (R02740, EC 5.3.1.9). Catalysed by glucose-6-phosphate isomerase: MB84_18395.
- alpha-D-Glucose 6-phosphate <=> D-Fructose 6-phosphate (R13199, EC 5.3.1.9). Catalysed by glucose-6-phosphate isomerase: MB84_18395.
- D-Glucose 1-phosphate <=> D-Glucose 6-phosphate (R08639, EC 5.4.2.2). Catalysed by phosphomannomutase / phosphoglucomutase: MB84_00765.
- D-Glucose 6-phosphate <=> D-Glucose. ATP + D-Glucose <=> ADP + D-Glucose 6-phosphate (R00299, EC 2.7.1.2). Catalysed by glucokinase: MB84_10305.
- D-Glucose 6-phosphate <=> D-Fructose 6-phosphate (R00771, EC 5.3.1.9). Catalysed by glucose-6-phosphate isomerase: MB84_18395.
- 1D-myo-Inositol 3-phosphate <=> myo-Inositol. 1D-myo-Inositol 3-phosphate + H2O <=> myo-Inositol + Orthophosphate (R01187, EC 3.1.3.25). Catalysed by myo-inositol-1(or 4)-monophosphatase: MB84_12585, MB84_13895.
- Starch <=> D-Glucose 1-phosphate. Starch + Orthophosphate <=> Amylose + D-Glucose 1-phosphate (R02111, EC 2.4.1.1). Catalysed by 4-alpha-glucanotransferase: MB84_16805.
- Starch <=> Maltose + Dextrin. Starch <=> Dextrin + Maltose (R02112, EC 3.2.1.1). Catalysed by maltose alpha-D-glucosyltransferase / alpha-amylase: MB84_16785.
- Maltodextrin <=> Maltose. Maltodextrin + H2O <=> Maltose (R11262, EC 3.2.1.1). Catalysed by maltose alpha-D-glucosyltransferase / alpha-amylase: MB84_16785.
- L-Homoserine <=> O-Succinyl-L-homoserine. Succinyl-CoA + L-Homoserine <=> CoA + O-Succinyl-L-homoserine (R01777, EC 2.3.1.46). Catalysed by homoserine O-acetyltransferase/O-succinyltransferase: MB84_05790.
- Succinate <=> Succinyl-CoA. ATP + Succinate + CoA <=> ADP + Orthophosphate + Succinyl-CoA (R00405, EC 6.2.1.5). Catalysed by succinyl-CoA synthetase alpha subunit: MB84_00855; succinyl-CoA synthetase beta subunit: MB84_00860.
- Succinate <=> Fumarate. Quinone + Succinate <=> Hydroquinone + Fumarate (R02164, EC 1.3.5.1). Catalysed by succinate dehydrogenase flavoprotein subunit: MB84_13730; succinate dehydrogenase iron-sulfur subunit: MB84_13735; succinate dehydrogenase cytochrome b subunit: MB84_13720; succinate dehydrogenase membrane anchor subunit: MB84_13725.
- Succinate <=> Succinyl-CoA. Succinyl-CoA + Acetate <=> Acetyl-CoA + Succinate (R10343, EC 2.8.3.18). Catalysed by succinyl-CoA:acetate CoA-transferase: MB84_20585.
- L-Threonine <=> Glycine. L-Threonine <=> Glycine + Acetaldehyde (R00751, EC 4.1.2.48). Catalysed by threonine aldolase: MB84_12385, MB84_20950.
- L-Threonine <=> 2-Oxobutanoate. L-Threonine <=> 2-Oxobutanoate + Ammonia (R00996, EC 4.3.1.19). Catalysed by threonine dehydratase: MB84_08735, MB84_18730.
- Penicillin <=> 6-Aminopenicillanate. Penicillin + H2O <=> Carboxylate + 6-Aminopenicillanate (R02170, EC 3.5.1.11). Catalysed by penicillin G amidase: MB84_01995, MB84_17110.
- Fe-coproporphyrin III <=> Coproporphyrin III. Fe-coproporphyrin III + 2 H+ <=> Coproporphyrin III + Fe2+ (R11329, EC 4.99.1.9). Catalysed by protoporphyrin/coproporphyrin ferrochelatase: MB84_25180.
- Aminofructose 6-phosphate <=> Iminoerythrose 4-phosphate. Aminofructose 6-phosphate + D-Ribose 5-phosphate <=> Iminoerythrose 4-phosphate + Sedoheptulose 7-phosphate (R06590, EC 2.2.1.1). Catalysed by transketolase: MB84_01250.
- AMP <=> ADP. ATP + AMP <=> 2 ADP (R00127, EC 2.7.4.3). Catalysed by adenylate kinase: MB84_24195.
- IMP <=> 1-(5'-Phosphoribosyl)-5-formamido-4-imidazolecarboxamide. IMP + H2O <=> 1-(5'-Phosphoribosyl)-5-formamido-4-imidazolecarboxamide (R01127, EC 3.5.4.10). Catalysed by phosphoribosylaminoimidazolecarboxamide formyltransferase / IMP cyclohydrolase: MB84_01170.
- IMP <=> Xanthosine 5'-phosphate. IMP + NAD+ + H2O <=> Xanthosine 5'-phosphate + NADH + H+ (R01130, EC 1.1.1.205). Catalysed by IMP dehydrogenase: MB84_15545.
- Xanthosine 5'-phosphate <=> Xanthine. Xanthosine 5'-phosphate + Diphosphate <=> Xanthine + 5-Phospho-alpha-D-ribose 1-diphosphate (R02142, EC 2.4.2.8). Catalysed by hypoxanthine phosphoribosyltransferase: MB84_01450.
- Xanthosine 5'-phosphate <=> Xanthosine. Xanthosine 5'-phosphate + H2O <=> Xanthosine + Orthophosphate (R02719, EC 3.1.3.5). Catalysed by 5'-nucleotidase: MB84_08730; 5'/3'-nucleotidase: MB84_14110.
- Xanthosine <=> Xanthine. Xanthosine + Orthophosphate <=> Xanthine + alpha-D-Ribose 1-phosphate (R02297, EC 2.4.2.1). Catalysed by purine/pyrimidine-nucleoside phosphorylase: MB84_24235.
- L-Asparagine <=> L-Aspartate. L-Asparagine + H2O <=> L-Aspartate + Ammonia (R00485, EC 3.5.1.1). Catalysed by L-asparaginase: MB84_15075, ansB (MB84_16945); L-asparaginase / beta-aspartyl-peptidase: MB84_11995.
- Sulfate <=> Adenylyl sulfate. ATP + Sulfate <=> Diphosphate + Adenylyl sulfate (R00529, EC 2.7.7.4). Catalysed by sulfate adenylyltransferase subunit 1: MB84_10615; sulfate adenylyltransferase subunit 2: MB84_10610.
- L-Asparagine <=> L-Aspartate. ATP + L-Aspartate + L-Glutamine + H2O <=> AMP + Diphosphate + L-Asparagine + L-Glutamate (R00578, EC 6.3.5.4). Catalysed by asparagine synthase (glutamine-hydrolysing): MB84_21410.
- N-Acetylornithine <=> L-Ornithine. N-Acetylornithine + H2O <=> Acetate + L-Ornithine (R00669, EC 3.5.1.16). Catalysed by acetylornithine deacetylase: MB84_11245, MB84_18715.
- (S)-Lactate <=> Pyruvate. (S)-Lactate + NAD+ <=> Pyruvate + NADH + H+ (R00703, EC 1.1.1.27). Catalysed by L-lactate dehydrogenase: MB84_15970.
- Ethanol <=> Acetaldehyde. Ethanol + NAD+ <=> Acetaldehyde + NADH + H+ (R00754, EC 1.1.1.1). Catalysed by S-(hydroxymethyl)glutathione dehydrogenase / alcohol dehydrogenase: MB84_00480; alcohol dehydrogenase: MB84_02220.
- 5-Phosphoribosylamine <=> 5-Phospho-alpha-D-ribose 1-diphosphate. 5-Phosphoribosylamine + Diphosphate + L-Glutamate <=> L-Glutamine + 5-Phospho-alpha-D-ribose 1-diphosphate + H2O (R01072, EC 2.4.2.14). Catalysed by amidophosphoribosyltransferase: MB84_13825.
- L-Leucine <=> 4-Methyl-2-oxopentanoate. L-Leucine + 2-Oxoglutarate <=> 4-Methyl-2-oxopentanoate + L-Glutamate (R01090, EC 2.6.1.42). Catalysed by branched-chain amino acid aminotransferase: MB84_07800.
- Butanoyl-CoA <=> Crotonoyl-CoA. Butanoyl-CoA + NAD+ <=> Crotonoyl-CoA + NADH + H+ (R01171, EC 1.3.1.44). Catalysed by enoyl-[acyl-carrier protein] reductase / trans-2-enoyl-CoA reductase (NAD+): MB84_22565.
- Butanoyl-CoA <=> Crotonoyl-CoA. Butanoyl-CoA + FAD <=> FADH2 + Crotonoyl-CoA (R01175, EC 1.3.8.7). Catalysed by acyl-CoA dehydrogenase: MB84_13620, MB84_21360.
- alpha-D-Glucose <=> beta-D-Glucose (R01602, EC 5.1.3.3). Catalysed by aldose 1-epimerase: MB84_01415.
- beta-D-Glucose <=> beta-D-Glucose 6-phosphate. ATP + beta-D-Glucose <=> ADP + beta-D-Glucose 6-phosphate (R01600, EC 2.7.1.2). Catalysed by glucokinase: MB84_10305.
- Apo-[acyl-carrier protein] <=> Acyl-carrier protein. CoA + Apo-[acyl-carrier protein] <=> Adenosine 3',5'-bisphosphate + Acyl-carrier protein (R01625, EC 2.7.8.7). Catalysed by holo-[acyl-carrier protein] synthase: MB84_00070.
- alpha-D-Glucose <=> alpha-D-Glucose 6-phosphate. ATP + alpha-D-Glucose <=> ADP + alpha-D-Glucose 6-phosphate (R01786, EC 2.7.1.2). Catalysed by glucokinase: MB84_10305.
- N-Acetylornithine <=> N-Acetyl-L-glutamate 5-semialdehyde. N-Acetylornithine + 2-Oxoglutarate <=> N-Acetyl-L-glutamate 5-semialdehyde + L-Glutamate (R02283, EC 2.6.1.11). Catalysed by acetylornithine/N-succinyldiaminopimelate aminotransferase: MB84_23930.
- Prunasin <=> Mandelonitrile. Prunasin + H2O <=> Mandelonitrile + D-Glucose (R02558, EC 3.2.1.21). Catalysed by beta-glucosidase: MB84_08360.
- Prunasin <=> Amygdalin. Prunasin + D-Glucose <=> Amygdalin + H2O (R02985, EC 3.2.1.21). Catalysed by beta-glucosidase: MB84_08360.
- (S)-3-Hydroxybutanoyl-CoA <=> Crotonoyl-CoA. (S)-3-Hydroxybutanoyl-CoA <=> Crotonoyl-CoA + H2O (R03026, EC 4.2.1.150, 4.2.1.17). Catalysed by enoyl-CoA hydratase: MB84_01765; short-chain-enoyl-CoA hydratase: MB84_12240.
- (S)-2-Methylbutanoyl-CoA <=> 2-Methylbut-2-enoyl-CoA. (S)-2-Methylbutanoyl-CoA + Acceptor <=> 2-Methylbut-2-enoyl-CoA + Reduced acceptor (R03172, EC 1.3.8.7). Catalysed by acyl-CoA dehydrogenase: MB84_13620, MB84_21360.
- 5-Phosphoribosylamine <=> 5'-Phosphoribosylglycinamide. ATP + 5-Phosphoribosylamine + Glycine <=> ADP + Orthophosphate + 5'-Phosphoribosylglycinamide (R04144, EC 6.3.4.13). Catalysed by phosphoribosylamine---glycine ligase: MB84_23535.
- 5'-Phosphoribosylglycinamide <=> 5'-Phosphoribosyl-N-formylglycinamide. 10-Formyltetrahydrofolate + 5'-Phosphoribosylglycinamide <=> Tetrahydrofolate + 5'-Phosphoribosyl-N-formylglycinamide (R04325, EC 2.1.2.2). Catalysed by phosphoribosylglycinamide formyltransferase 1: MB84_24025.
- 5'-Phosphoribosyl-N-formylglycinamide <=> 2-(Formamido)-N1-(5'-phosphoribosyl)acetamidine. ATP + 5'-Phosphoribosyl-N-formylglycinamide + L-Glutamine + H2O <=> ADP + Orthophosphate + 2-(Formamido)-N1-(5'-phosphoribosyl)acetamidine + L-Glutamate (R04463, EC 6.3.5.3). Catalysed by phosphoribosylformylglycinamidine synthase: MB84_18380.
- 2-(Formamido)-N1-(5'-phosphoribosyl)acetamidine <=> Aminoimidazole ribotide. ATP + 2-(Formamido)-N1-(5'-phosphoribosyl)acetamidine <=> ADP + Orthophosphate + Aminoimidazole ribotide (R04208, EC 6.3.3.1). Catalysed by phosphoribosylformylglycinamidine cyclo-ligase: MB84_24365.
- Aminoimidazole ribotide <=> 5-Carboxyamino-1-(5-phospho-D-ribosyl)imidazole. ATP + Aminoimidazole ribotide + HCO3- <=> ADP + Orthophosphate + 5-Carboxyamino-1-(5-phospho-D-ribosyl)imidazole (R07404, EC 6.3.4.18). Catalysed by 5-(carboxyamino)imidazole ribonucleotide synthase: MB84_22830.
- 5-Carboxyamino-1-(5-phospho-D-ribosyl)imidazole <=> 1-(5-Phospho-D-ribosyl)-5-amino-4-imidazolecarboxylate (R07405, EC 5.4.99.18). Catalysed by 5-(carboxyamino)imidazole ribonucleotide mutase: MB84_22835.
- 1-(5-Phospho-D-ribosyl)-5-amino-4-imidazolecarboxylate <=> 1-(5'-Phosphoribosyl)-5-amino-4-(N-succinocarboxamide)-imidazole. ATP + 1-(5-Phospho-D-ribosyl)-5-amino-4-imidazolecarboxylate + L-Aspartate <=> ADP + Orthophosphate + 1-(5'-Phosphoribosyl)-5-amino-4-(N-succinocarboxamide)-imidazole (R04591, EC 6.3.2.6). Catalysed by phosphoribosylaminoimidazole-succinocarboxamide synthase: MB84_22840.
- 1-(5'-Phosphoribosyl)-5-amino-4-(N-succinocarboxamide)-imidazole <=> 1-(5'-Phosphoribosyl)-5-amino-4-imidazolecarboxamide. 1-(5'-Phosphoribosyl)-5-amino-4-(N-succinocarboxamide)-imidazole <=> Fumarate + 1-(5'-Phosphoribosyl)-5-amino-4-imidazolecarboxamide (R04559, EC 4.3.2.2). Catalysed by adenylosuccinate lyase: MB84_09210.
- 1-(5'-Phosphoribosyl)-5-amino-4-imidazolecarboxamide <=> 1-(5'-Phosphoribosyl)-5-formamido-4-imidazolecarboxamide. 10-Formyltetrahydrofolate + 1-(5'-Phosphoribosyl)-5-amino-4-imidazolecarboxamide <=> Tetrahydrofolate + 1-(5'-Phosphoribosyl)-5-formamido-4-imidazolecarboxamide (R04560, EC 2.1.2.3). Catalysed by phosphoribosylaminoimidazolecarboxamide formyltransferase / IMP cyclohydrolase: MB84_01170.
- 5'-Phosphoribosylglycinamide <=> 5'-Phosphoribosyl-N-formylglycinamide. Formate + ATP + 5'-Phosphoribosylglycinamide <=> ADP + Orthophosphate + 5'-Phosphoribosyl-N-formylglycinamide (R06974, EC 6.3.1.21). Catalysed by phosphoribosylglycinamide formyltransferase 2: MB84_14510.
- (2S,3S)-3-Hydroxy-2-methylbutanoyl-CoA <=> 2-Methylbut-2-enoyl-CoA. (2S,3S)-3-Hydroxy-2-methylbutanoyl-CoA <=> 2-Methylbut-2-enoyl-CoA + H2O (R04204, EC 4.2.1.17). Catalysed by enoyl-CoA hydratase: MB84_01765.
- 2-Octaprenyl-6-methoxy-1,4-benzoquinone <=> 2-Octaprenyl-3-methyl-6-methoxy-1,4-benzoquinone. 2-Octaprenyl-6-methoxy-1,4-benzoquinone + S-Adenosyl-L-methionine <=> 2-Octaprenyl-3-methyl-6-methoxy-1,4-benzoquinone + S-Adenosyl-L-homocysteine (R04990). Catalysed by demethylmenaquinone methyltransferase / 2-methoxy-6-polyprenyl-1,4-benzoquinol methylase: MB84_08780.
- 2-Octaprenyl-3-methyl-5-hydroxy-6-methoxy-1,4-benzoquinone <=> Ubiquinone-8. 2-Octaprenyl-3-methyl-5-hydroxy-6-methoxy-1,4-benzoquinone + S-Adenosyl-L-methionine <=> Ubiquinone-8 + S-Adenosyl-L-homocysteine (R05614, EC 2.1.1.64). Catalysed by 2-polyprenyl-6-hydroxyphenyl methylase / 3-demethylubiquinone-9 3-methyltransferase: MB84_12830.
- Diplopterol <=> Squalene. Squalene + H2O <=> Diplopterol (R07323, EC 4.2.1.129). Catalysed by squalene-hopene/tetraprenyl-beta-curcumene cyclase: MB84_11695.
- Ethanol <=> Acetaldehyde. Ethanol + Ubiquinone <=> Acetaldehyde + Ubiquinol (R09479, EC 1.1.5.5). Catalysed by alcohol dehydrogenase (quinone), cytochrome c subunit: MB84_12785.
- UDP-glucose <=> D-Glucose 1-phosphate. UTP + D-Glucose 1-phosphate <=> Diphosphate + UDP-glucose (R00289, EC 2.7.7.9). Catalysed by UTP--glucose-1-phosphate uridylyltransferase: MB84_20930.
- D-Fructose <=> D-Fructose 6-phosphate. ATP + D-Fructose <=> ADP + D-Fructose 6-phosphate (R00760, EC 2.7.1.4). Catalysed by fructokinase: MB84_10040.
- UDP-glucose <=> alpha,alpha'-Trehalose 6-phosphate. UDP-glucose + alpha-D-Glucose 6-phosphate <=> UDP + alpha,alpha'-Trehalose 6-phosphate (R02737, EC 2.4.1.15). Catalysed by trehalose 6-phosphate synthase: MB84_18160.
- alpha,alpha'-Trehalose 6-phosphate <=> alpha,alpha-Trehalose. alpha,alpha'-Trehalose 6-phosphate + H2O <=> alpha,alpha-Trehalose + Orthophosphate (R02778, EC 3.1.3.12). Catalysed by trehalose 6-phosphate phosphatase: MB84_18155.
- Prephytoene diphosphate <=> all-trans-Phytoene + Diphosphate (R07270, EC 2.5.1.32). Catalysed by 15-cis-phytoene synthase: MB84_18660.
- Enzyme N6-(dihydrolipoyl)lysine + NAD+ <=> Enzyme N6-(lipoyl)lysine + NADH + H+ (R07618, EC 1.8.1.4). Catalysed by dihydrolipoyl dehydrogenase: MB84_14265, MB84_18975.

## Other genes on the map
- MB84_00155: phosphate acyltransferase [K03621; EC 2.3.1.274]
- MB84_20085: hypothetical protein [K10531; EC 1.14.13.195, 1.14.13.196]

Name of this pathway: Biosynthesis of secondary metabolites - Pandoraea oxalativorans
KEGG pathway pox01110

## Modules complete in this genome
- Valine/isoleucine biosynthesis, pyruvate => valine / 2-oxobutanoate => isoleucine (M00019)
- Shikimate pathway, phosphoenolpyruvate + erythrose-4P => chorismate (M00022)
- Tryptophan biosynthesis, chorismate => tryptophan (M00023)
- Phenylalanine biosynthesis, chorismate => phenylpyruvate => phenylalanine (M00024)
- Histidine biosynthesis, PRPP => histidine (M00026)
- Glyoxylate cycle (M00012)
- Ubiquinone biosynthesis, prokaryotes, chorismate (+ polyprenyl-PP) => ubiquinol (M00117)
- Pantothenate biosynthesis, valine/L-aspartate => pantothenate (M00119)
- Threonine biosynthesis, aspartate => homoserine => threonine (M00018)
- Leucine biosynthesis, 2-oxoisovalerate => 2-oxoisocaproate (M00432)
- dTDP-L-Rha biosynthesis, Glc-1P => dTDP-L-Rha (M00793)
